# Cardiolipin Biosynthesis CL(i-12:0/18:2(9Z,11Z)/i-14:0/a-17:0) (SMP0049269, PW050177)

Organism: Homo sapiens
Category: Disease

## Reactions and transport
1. NADH + Dihydroxyacetone phosphate + Hydrogen Ion => NAD + Glycerol 3-phosphate; catalyst: Glycerol-3-phosphate dehydrogenase [NAD(+)], cytoplasmic (GPD1)
2. Isododecanoyl-CoA + Glycerol 3-phosphate => Coenzyme A + LPA(i-12:0/0:0); catalyst: Glycerol-3-phosphate acyltransferase 1, mitochondrial (GPAM)
3. LPA(i-12:0/0:0) + (9Z,11Z)-Octadecadienoyl-CoA => Coenzyme A + PA(i-12:0/18:2(9Z,11Z)); catalyst: 1-acyl-sn-glycerol-3-phosphate acyltransferase epsilon (AGPAT5)
4. Cytidine triphosphate + PA(i-12:0/18:2(9Z,11Z)) => CDP-DG(i-12:0/18:2(9Z,11Z)) + Pyrophosphate; catalyst: Phosphatidate cytidylyltransferase 2 (CDS2); EC 2.7.7.41
5. CDP-DG(i-12:0/18:2(9Z,11Z)) + Glycerol 3-phosphate => Cytidine monophosphate + PGP(i-12:0/18:2(9Z,11Z)); catalyst: CDP-diacylglycerol--glycerol-3-phosphate 3-phosphatidyltransferase, mitochondrial (PGS1); EC 2.7.8.5
6. PGP(i-12:0/18:2(9Z,11Z)) + Water => PG(i-12:0/18:2(9Z,11Z)) + Phosphate; catalyst: Phosphatidylglycerophosphatase and protein-tyrosine phosphatase 1 (PTPMT1)
7. CDP-DG(i-14:0/a-17:0) + PG(i-12:0/18:2(9Z,11Z)) => Cytidine monophosphate + CL(i-12:0/18:2(9Z,11Z)/i-14:0/a-17:0); catalyst: Cardiolipin synthase (CRLS1)

## Linked pathways
Glycolysis via Dihydroxyacetone phosphate

## Proteins
Phosphatidate cytidylyltransferase 2 (CDS2, O95674); Cardiolipin synthase (CRLS1, Q9UJA2); CDP-diacylglycerol--glycerol-3-phosphate 3-phosphatidyltransferase, mitochondrial (PGS1, Q32NB8); Glycerol-3-phosphate acyltransferase 1, mitochondrial (GPAM, Q9HCL2); Glycerol-3-phosphate dehydrogenase [NAD(+)], cytoplasmic (GPD1, P21695); Phosphatidylglycerophosphatase and protein-tyrosine phosphatase 1 (PTPMT1, Q8WUK0); 1-acyl-sn-glycerol-3-phosphate acyltransferase epsilon (AGPAT5, Q9NUQ2)

## Metabolites
(9Z,11Z)-Octadecadienoyl-CoA; CDP-DG(i-12:0/18:2(9Z,11Z)); CDP-DG(i-14:0/a-17:0); CL(i-12:0/18:2(9Z,11Z)/i-14:0/a-17:0); Coenzyme A; Cytidine monophosphate; Cytidine triphosphate; Dihydroxyacetone phosphate; Glycerol 3-phosphate; Hydrogen Ion; Isododecanoyl-CoA; LPA(i-12:0/0:0); NAD; NADH; PA(i-12:0/18:2(9Z,11Z)); PG(i-12:0/18:2(9Z,11Z)); PGP(i-12:0/18:2(9Z,11Z)); Phosphate; Pyrophosphate; Water

## Description
Cardiolipin (CL) is an important component of the inner mitochondrial membrane where it constitutes about 20% of the total lipid composition. It is essential for the optimal function of numerous enzymes that are involved in mitochondrial energy metabolism. (Wikipedia) Cardiolipin biosynthesis occurs mainly in the mitochondria, but there also exists an alternative synthesis route for CDP-diacylglycerol that takes place in the endoplasmic reticulum. This second route may supplement this pathway. All membrane-localized enzymes are coloured dark green in the image. First, dihydroxyacetone phosphate (or glycerone phosphate) from glycolysis is used by the cytosolic enzyme glycerol-3-phosphate dehydrogenase [NAD(+)] to synthesize sn-glycerol 3-phosphate. Second, the mitochondrial outer membrane enzyme glycerol-3-phosphate acyltransferase esterifies an acyl-group to the sn-1 position of sn-glycerol 3-phosphate to form 1-acyl-sn-glycerol 3-phosphate (lysophosphatidic acid or LPA). Third, the enzyme 1-acyl-sn-glycerol-3-phosphate acyltransferase converts LPA into phosphatidic acid (PA or 1,2-diacyl-sn-glycerol 3-phosphate) by esterifying an acyl-group to the sn-2 position of the glycerol backbone. PA is then transferred to the inner mitochondrial membrane to continue cardiolipin synthesis. Fourth, magnesium-dependent phosphatidate cytidylyltransferase catalyzes the conversion of PA into CDP-diacylglycerol. Fifth, CDP-diacylglycerol--glycerol-3-phosphate 3-phosphatidyltransferase synthesizes phosphatidylglycerophosphate (PGP). Sixth, phosphatidylglycerophosphatase and protein-tyrosine phosphatase dephosphorylates PGP to form phosphatidylglycerol (PG). Last, cardiolipin synthase catalyzes the synthesis of cardiolipin by transferring a phosphatidyl group from a second CDP-diacylglycerol to PG. It requires a divalent metal cation cofactor. Newly synthesized cardiolipins undergo remodeling, a process carried out by the enzyme tafazzin. A mutated tafazzin gene disrupts this post-synthetic remodeling and causes Barth syndrome (BTHS), an X-linked human disease (PMID: 16973164). BTHS patients seem to lack acyl specificity and consequently, many potential cardiolipin species can exist (PMID: 16226238).

## References
PMID 16678169, PMID 21173190, PMID 22409430, PMID 18238778, PMID 16460752, PMID 24549054, PMID 7772607, PMID 14702039, PMID 17974005